Porphyrin and chlorophyll metabolism in an organism or community that the file does not name
Subsystem of ICLAU Benito-Vaquerizo (cobra) (asuazos/Tesis_DIB), a genome-scale metabolic model of an organism or community that the file does not name. It holds 28 reactions and 18 genes.
The model file names no subsystems; reactions are grouped by the subsystem or pathway that their identifiers have in BiGG, VMH, KEGG or MetaCyc, so a group may be only a fragment of its pathway.

1. 5-Aminolevulinate hydro-lyase(adding 5-aminolevulinate and, EC 4.2.1.24
   2 5-Aminolevulinate -> 2 H2O + H+ + Porphobilinogen  (cytosol_auto)
   Genes: CAETHG_RS05385

2. Porphobilinogen ammonia-lyase (polymerizing), EC 2.5.1.61, 4.3.1.8
   H2O + 4 Porphobilinogen -> 4 NH3 + Hydroxymethylbilane  (cytosol_auto)
   Genes: CAETHG_RS05395

3. Hydroxymethylbilane hydro-lyase(CYS_clizing), EC 4.2.1.75
   Hydroxymethylbilane <-> H2O + UroporphyrinogenIII  (cytosol_auto)
   Genes: CAETHG_RS05390

4. S-Adenosyl-L-methionine:uroporphyrin-III C-methyltransferase, EC 2.1.1.107
   2 S-Adenosyl-L-methionine + UroporphyrinogenIII <-> 2 H+ + 2 S-Adenosyl-homocysteine + Precorrin 2  (cytosol_auto)
   Genes: CAETHG_RS05390

5. S-Adenosyl-L-methionine:precorrin-4 C20-methyltransferase, EC 2.1.1.130
   H+ + S-Adenosyl-L-methionine + Precorrin 2 <-> S-Adenosyl-homocysteine + Precorrin 3A  (cytosol_auto)
   Genes: CAETHG_RS05350

6. S-adenosyl-L-methionine:precorrin-4 C11 methyltransferase, EC 2.1.1.133
   S-Adenosyl-L-methionine + Precorrin 4 <-> H+ + S-Adenosyl-homocysteine + Precorrin 5  (cytosol_auto)
   Genes: CAETHG_RS05345

7. cobalt-precorrin-4 methyltransferase, EC 2.1.1.133
   S-Adenosyl-L-methionine + Cobalt-precorrin 4 <-> S-Adenosyl-homocysteine + Cobalt-precorrin 5  (cytosol_auto)
   Genes: CAETHG_RS05345

8. S-Adenosyl-L-methionine:uroporphyrin-III C-methyltransferase, EC 1.3.1.76
   NAD+ + Precorrin 2 <-> H+ + NADH + Sirohydrochlorin  (cytosol_auto)
   Genes: CAETHG_RS05390 or CAETHG_RS05400

9. S-Adenosyl-L-methionine:uroporphyrin-III C-methyltransferase, EC 4.99.1.4
   Fe2+ + Sirohydrochlorin -> 2 H+ + Siroheme  (cytosol_auto)

10. sirohydrochlorin cobalt-lyase, EC 4.99.1.3
   cobalto + 2 H+ + Sirohydrochlorin <-> Cobalt-precorrin 2  (cytosol_auto)
   Genes: CAETHG_RS05330

11. Uroporphyrinogen-III carboxy-lyase, EC 4.1.1.37
   4 H+ + UroporphyrinogenIII -> 4 CO2 + CoproporphyrinogenIII  (cytosol_auto)

12. NADH:cob(II)alamin oxidoreductase, EC 1.16.1.4
   2 Cbl + H+ + NAD+ <-> NADH + 2 Vitamin B12r  (cytosol_auto)
   Genes: CAETHG_RS08830

13. Protoporphyrin ferro-lyase, EC 4.99.1.1
   Fe2+ + Protoporphyrin -> 2 H+ + Heme  (cytosol_auto)

14. (S)-4-Amino-5-oxopentanoate 4,5-aminomutase, EC 5.4.3.8
   5-Aminolevulinate <-> L-Glutamate1-semialdehyde  (cytosol_auto)
   Genes: CAETHG_RS12410

15. L-glutamate-semialdehyde: NADP+, EC 1.2.1.70
   H+ + NADPH + L-Glutamyl-tRNA-Glu <-> NADP+ + L-Glutamate1-semialdehyde + tRNA-Glu  (cytosol_auto)
   Genes: CAETHG_RS12405

16. L-Glutamate:tRNA(Glu) ligase (AMP-forming), EC 6.1.1.17, 6.1.1.24
   ATP + L-Glutamate + H+ + tRNA-Glu -> AMP + diphosphate(4-) + L-Glutamyl-tRNA-Glu  (cytosol_auto)
   Genes: CAETHG_RS16810

17. Adenosyl cobinamide phosphate guanyltransferase, EC 2.7.7.62
   GTP + H+ + Adenosyl cobinamide phosphate <-> diphosphate(4-) + Adenosylcobinamide-GDP  (cytosol_auto)
   Genes: CAETHG_RS07025

18. Adenosylcobalamin 5'-phosphate synthase, EC 2.7.8.26
   alpha-Ribazole + Adenosylcobinamide-GDP <-> GMP + Calomide  (cytosol_auto)
   Genes: CAETHG_RS07030

19. cob(I)alamin adenosyltransferase, EC 2.5.1.17
   ATP + Cbl <-> Calomide + Triphosphate  (cytosol_auto)
   Genes: CAETHG_RS05315

20. ATP:cob(I)yrinic acid-a,c-diamide Cobeta-adenosyltransferase, EC 2.5.1.17
   ATP + Cob(I)yrinate diamide <-> Triphosphate + Adenosyl cobyrinate diamide  (cytosol_auto)
   Genes: CAETHG_RS05315

21. ATP:cobinamide Cobeta-adenosyltransferase, EC 2.5.1.17
   ATP + Cobinamide <-> Triphosphate + Adenosyl cobinamide  (cytosol_auto)
   Genes: CAETHG_RS05315

22. Adenosyl cobinamide kinase, EC 2.7.1.156
   ATP + Adenosyl cobinamide -> ADP + H+ + Adenosyl cobinamide phosphate  (cytosol_auto)
   Genes: CAETHG_RS07025

23. rxn04413, EC 2.7.1.156
   GTP + Adenosyl cobinamide -> GDP + H+ + Adenosyl cobinamide phosphate  (cytosol_auto)
   Genes: CAETHG_RS07025

24. Nicotinate-nucleotide:dimethylbenzimidazole, EC 2.4.2.21
   Nicotinate ribonucleotide + Dimethylbenzimidazole <-> H+ + Niacin + alpha-Ribazole 5'-phosphate  (cytosol_auto)
   Genes: CAETHG_RS05375

25. alpha-ribazole 5-phosphate phosphatase, EC 3.1.3.73
   H2O + alpha-Ribazole 5'-phosphate -> H+ + Phosphate + alpha-Ribazole  (cytosol_auto)
   Genes: CAETHG_RS02210

26. Precorrin 8X 11,12-methylmutase, EC 5.4.1.2, 5.4.99.61
   H+ + Precorrin 8 <-> Hydrogenobyrinate  (cytosol_auto)
   Genes: CAETHG_RS05370

27. precorrin-8X methylmutase, EC 5.4.1.2, 5.4.99.60
   Cobalt-precorrin 8 <-> Cobyrinate  (cytosol_auto)
   Genes: CAETHG_RS05370

28. L-threonine-O-3-phosphate carboxy-lyase, EC 4.1.1.81
   H+ + L-Threonine phosphate -> CO2 + (R)-1-Aminopropan-2-yl phosphate  (cytosol_auto)
   Genes: CAETHG_RS05405

Genes: CAETHG_RS05385, CAETHG_RS05395, CAETHG_RS08830, CAETHG_RS12410, CAETHG_RS05390, CAETHG_RS05400, CAETHG_RS05350, CAETHG_RS05375, CAETHG_RS02210, CAETHG_RS05370, CAETHG_RS05345, CAETHG_RS05315, CAETHG_RS07025, CAETHG_RS07030, CAETHG_RS05330, CAETHG_RS05405, CAETHG_RS12405, CAETHG_RS16810